Arginine and proline metabolism in Kosmotoga olearia (strain TBF 19.5.1)
Subsystem of Path2Models BMID000000140326, a genome-scale metabolic model of Kosmotoga olearia (strain TBF 19.5.1). It holds 42 reactions and 51 genes.
The model assigns no subsystems; reactions are grouped by the KEGG pathway of their KEGG reaction, so a group may be only a fragment of its pathway. Arrows are two-way because the pipeline did not curate directions.

reaction | equation | compartment | EC | gene rule | PMID
L-Glutamate:ammonia ligase (ADP-forming) | H(+) + L-glutamine zwitterion + ADP + phosphate ⇌ NH4(+) + ATP + L-glutamate | intracellular | 6.3.1.2 | Kole_0290 or Kole_1744 or MetaCyc_GHRV_1788_MONOMER or MetaCyc_GHRV_299_MONOMER | -
L-glutamate:NAD+ oxidoreductase (deaminating) | H2O + NAD(+) + L-glutamate ⇌ H(+) + NADH(2-) + NH4(+) + 2-oxoglutarate | intracellular | 1.4.1.2, 1.4.1.3, 1.4.1.4 | Kole_0297 or Kole_1402 or Kole_1492 or Kole_1828 or Kole_1927 or Kole_2051 | -
L-Glutamate:NADP+ oxidoreductase (deaminating) | H2O + NADP(+) + L-glutamate ⇌ H(+) + NH4(+) + 2-oxoglutarate + NADPH | intracellular | 1.4.1.13, 1.4.1.2, 1.4.1.3, 1.4.1.4 | Kole_0297 or Kole_1402 or Kole_1492 or Kole_1828 or Kole_1927 or Kole_2051 or MetaCyc_GHRV_1877_MONOMER | -
N2-Acetyl-L-ornithine:2-oxoglutarate aminotransferase | 2-oxoglutarate + N(2)-acetyl-L-ornithine zwitterion ⇌ 2-acetamido-5-oxopentanoate + L-glutamate | intracellular | 2.6.1.11 | Kole_0097 or MetaCyc_GHRV_103_MONOMER | -
N-acetyl-L-glutamate-5-semialdehyde:NADP+ 5-oxidoreductase (phosphrylating) | H(+) + N-acetyl-L-gamma-glutamyl phosphate(3-) + NADPH ⇌ 2-acetamido-5-oxopentanoate + NADP(+) + phosphate | intracellular | 1.2.1.38 | Kole_0094 or MetaCyc_GHRV_100_MONOMER | -
(S)-1-pyrroline-5-carboxylate:NADP+ oxidoreductase | 2 H2O + (S)-1-pyrroline-5-carboxylate + NADP(+) ⇌ H(+) + NADPH + L-glutamate | intracellular | 1.5.1.12 | Kole_1012 or MetaCyc_GHRV_1035_MONOMER | -
(S)-1-pyrroline-5-carboxylate:NAD+ oxidoreductase | 2 H2O + (S)-1-pyrroline-5-carboxylate + NAD(+) ⇌ H(+) + NADH(2-) + L-glutamate | intracellular | 1.5.1.-, 1.5.1.12 | Kole_1012 | -
acetyl-CoA:L-glutamate N-acetyltransferase | H(+) + CoA + N-acetyl-L-glutamate(2-) ⇌ acetyl-CoA(4-) + L-glutamate | intracellular | 2.1.4.1, 2.3.1.1 | Kole_0095 or MetaCyc_GHRV_101_MONOMER | -
N2-Acetyl-L-ornithine:L-glutamate N-acetyltransferase | L-ornithinium(1+) + N-acetyl-L-glutamate(2-) ⇌ N(2)-acetyl-L-ornithine zwitterion + L-glutamate | intracellular | 2.3.1.35 | Kole_0095 or MetaCyc_GHRV_101_MONOMER | -
N2-Acetyl-L-ornithine amidohydrolase | H2O + N(2)-acetyl-L-ornithine zwitterion ⇌ L-ornithinium(1+) + acetate | intracellular | 3.5.1.14, 3.5.1.16 | Kole_0095 or MetaCyc_GHRV_2123_MONOMER | -
Carbamoyl-phosphate:L-ornithine carbamoyltransferase | H(+) + L-citrulline zwitterion + phosphate ⇌ L-ornithinium(1+) + carbamoyl phosphate(2-) | intracellular | 2.1.3.3 | Kole_1433 or MetaCyc_GHRV_1466_MONOMER or MetaCyc_GHRV_2124_MONOMER | -
L-ornithine carboxy-lyase (putrescine-forming) | H(+) + L-ornithinium(1+) ⇌ putrescine + CO(2) | intracellular | 4.1.1.17 | Kole_1584 or MetaCyc_GHRV_1621_MONOMER | -
ATP:carbamate phosphotransferase | 2 H(+) + carbamoyl phosphate(2-) + ADP ⇌ CO(2) + NH4(+) + ATP | intracellular | 2.7.2.2 | Kole_1432 or MetaCyc_GHRV_1465_MONOMER | -
S-adenosyl-L-methionine carboxy-lyase [(5-deoxy-5-adenosyl)(3-aminopropyl)methylsulfonium-forming] | H(+) + S-adenosyl-L-methionine ⇌ CO(2) + S-adenosylmethioninaminium | intracellular | 4.1.1.50 | Kole_0270 or MetaCyc_GHRV_279_MONOMER | -
S-adenosylmethioninamine:putrescine 3-aminopropyltransferase | H(+) + spermidine(3+) + 5'-S-methyl-5'-thioadenosine ⇌ putrescine + S-adenosylmethioninaminium | intracellular | 2.5.1.16 | Kole_0271 or MetaCyc_GHRV_280_MONOMER | -
S-adenosylmethioninamine:spermidine 3-aminopropyltransferase | H(+) + 5'-S-methyl-5'-thioadenosine + spermine(4+) ⇌ spermidine(3+) + S-adenosylmethioninaminium | intracellular | 2.5.1.16, 2.5.1.22 | Kole_0271 | -
N-Carbamoylputrescine amidohydrolase | 2 H(+) + N-carbamoylputrescinium(1+) + H2O ⇌ putrescine + CO(2) + NH4(+) | intracellular | 3.5.1.53 | Kole_1076 | -
Carbon-dioxide:ammonia ligase (ADP-forming,carbamate-phosphorylating) | 3 H(+) + carbamoyl phosphate(2-) + 2 ADP + phosphate ⇌ CO(2) + NH4(+) + H2O + 2 ATP | intracellular | 6.3.4.16 | Kole_1432 | -
L-Glutamine amidohydrolase | H2O + L-glutamine zwitterion ⇌ NH4(+) + L-glutamate | intracellular | 1.4.1.13, 1.4.7.1, 3.5.1.2, 3.5.1.38, 4.3.3.6, 6.3.5.4, 6.3.5.5 | Kole_0290 or Kole_1744 or MetaCyc_GHRV_257_MONOMER or MetaCyc_GHRV_826_MONOMER or MetaCyc_GHRV_1877_MONOMER | -
L-erythro-4-hydroxyglutamate:2-oxoglutarate aminotransferase | 2-oxoglutarate + 4-hydroxy-L-glutamate(1-) ⇌ L-glutamate + D-4-hydroxy-2-oxoglutarate | intracellular | 2.6.1.1, 2.6.1.23 | Kole_1492 or Kole_1927 or Kole_0085 | -
D-Aspartate:2-oxoglutarate aminotransferase | 4-hydroxy-L-glutamate(1-) + oxaloacetate ⇌ D-4-hydroxy-2-oxoglutarate + D-aspartate(1-) | intracellular | 2.6.1.21 | Kole_0085 or Kole_1492 or Kole_1927 | -
D-4-Hydroxy-2-oxoglutarate glyoxylate-lyase | pyruvate + glyoxylate ⇌ D-4-hydroxy-2-oxoglutarate | intracellular | 4.1.1.3, 4.1.2.14, 4.1.3.16 | Kole_1395 or Kole_1742 | -
L-Glutamate 5-semialdehyde:NAD+ oxidoreductase | H2O + L-glutamic 5-semialdehyde zwitterion + NAD(+) ⇌ 2 H(+) + NADH(2-) + L-glutamate | intracellular | 1.5.1.12 | Kole_1012 | -
ATP:L-glutamate 5-phosphotransferase | ATP + L-glutamate ⇌ L-gamma-glutamyl phosphate(2-) + ADP | intracellular | 2.7.2.11 | Kole_1419 or MetaCyc_GHRV_1452_MONOMER | -
L-glutamate-5-semialdehyde:NADP+ 5-oxidoreductase (phosphorylating) | H(+) + L-gamma-glutamyl phosphate(2-) + NADPH ⇌ L-glutamic 5-semialdehyde zwitterion + NADP(+) + phosphate | intracellular | 1.2.1.41 | Kole_1418 or MetaCyc_GHRV_1451_MONOMER | -
R03314 | H(+) + H2O + (S)-1-pyrroline-5-carboxylate ⇌ L-glutamic 5-semialdehyde zwitterion | intracellular | - | - | -
L-Ornithine:2-oxo-acid aminotransferase | L-ornithinium(1+) + 2-oxoglutarate ⇌ L-glutamic 5-semialdehyde zwitterion + L-glutamate | intracellular | 2.6.1.13 | MetaCyc_GHRV_103_MONOMER | -
L-Proline:NADP+ 5-oxidoreductase | 2 H(+) + (S)-1-pyrroline-5-carboxylate + NADPH ⇌ L-proline + NADP(+) | intracellular | 1.5.1.2 | Kole_1107 or MetaCyc_GHRV_1130_MONOMER | -
trans-4-Hydroxy-L-proline:NADP+ 5-oxidoreductase | H(+) + H(+) + NADPH + 1-pyrroline-3-hydroxy-5-carboxylate ⇌ NADP(+) + trans-4-hydroxy-L-proline zwitterion | intracellular | 1.5.1.12, 1.5.1.2 | Kole_1107 | -
trans-4-Hydroxy-L-proline:NAD+ 5-oxidoreductase | H(+) + H(+) + NADH(2-) + 1-pyrroline-3-hydroxy-5-carboxylate ⇌ NAD(+) + trans-4-hydroxy-L-proline zwitterion | intracellular | 1.5.1.12, 1.5.1.2 | Kole_1107 | -
trans-4-Hydroxy-L-proline:(acceptor) oxidoreductase | H(+) + FADH2 + 1-pyrroline-3-hydroxy-5-carboxylate ⇌ trans-4-hydroxy-L-proline zwitterion + FAD | intracellular | 1.5.-.-, 1.5.1.12, 1.5.99.8 | Kole_1107 | -
L-Proline:NAD+ 5-oxidoreductase | H(+) + H(+) + NADH(2-) + (S)-1-pyrroline-5-carboxylate ⇌ L-proline + NAD(+) | intracellular | 1.5.1.2, 1.5.99.8 | Kole_1107 | -
L-1-Pyrroline-3-hydroxy-5-carboxylate:NAD+ oxidoreductase | 2 H2O + NAD(+) + 1-pyrroline-3-hydroxy-5-carboxylate ⇌ H(+) + NADH(2-) + 4-hydroxy-L-glutamate(1-) | intracellular | 1.5.1.-, 1.5.1.12 | Kole_1012 or MetaCyc_GHRV_1035_MONOMER | -
L-1-Pyrroline-3-hydroxy-5-carboxylate:NADP+ oxidoreductase | 2 H2O + NADP(+) + 1-pyrroline-3-hydroxy-5-carboxylate ⇌ H(+) + 4-hydroxy-L-glutamate(1-) + NADPH | intracellular | 1.5.1.12 | Kole_1012 | -
L-erythro-4-Hydroxyglutamate:NAD+ oxidoreductase | H2O + L-4-hydroxyglutamate semialdehyde + NAD(+) ⇌ 2 H(+) + NADH(2-) + 4-hydroxy-L-glutamate(1-) | intracellular | 1.5.1.12, 1.5.99.8 | Kole_1012 | -
L-proline:(acceptor) oxidoreductase | H(+) + AH2 + (S)-1-pyrroline-5-carboxylate ⇌ L-proline + an oxidized electron acceptor | intracellular | 1.5.99.8 | Kole_1107 | -
N2-(D-1,3-dicarboxypropyl)-L-arginine:NADP+ oxidoreductase (L-arginine-forming) | H2O + D-nopalinate(1-) + NADP(+) ⇌ H(+) + 2-oxoglutarate + NADPH + L-argininium(1+) | intracellular | 1.5.1.19 | MetaCyc_GHRV_946_MONOMER | -
2-(Nomega-L-arginino)succinate arginine-lyase (fumarate-forming) | L-argininium(1+) + fumarate(2-) ⇌ (N(omega)-L-arginino)succinate(1-) | intracellular | 4.3.2.1 | Kole_0093 or MetaCyc_GHRV_99_MONOMER | -
L-Citrulline:L-aspartate ligase (AMP-forming) | H(+) + diphosphate(3-) + AMP + (N(omega)-L-arginino)succinate(1-) ⇌ L-citrulline zwitterion + ATP + L-aspartate(1-) | intracellular | 6.3.4.5 | Kole_0092 or MetaCyc_GHRV_98_MONOMER | -
L-Arginine amidinohydrolase | H2O + L-argininium(1+) ⇌ L-ornithinium(1+) + urea | intracellular | 3.5.3.1 | - | -
4-Guanidinobutanamide amidohydrolase | H2O + 4-guanidiniumylbutanamide(1+) ⇌ 4-guanidinobutanoic acid zwitterion + NH4(+) | intracellular | 3.5.1.4 | MetaCyc_GHRV_336_MONOMER | -
ATP:N-acetyl-L-glutamate 5-phosphotransferase | ATP + N-acetyl-L-glutamate(2-) ⇌ N-acetyl-L-gamma-glutamyl phosphate(3-) + ADP | intracellular | 2.7.2.8 | Kole_0096 or MetaCyc_GHRV_102_MONOMER | -

Genes: Kole_1432, MetaCyc_GHRV_1465_MONOMER, Kole_0092, MetaCyc_GHRV_98_MONOMER, Kole_0093, MetaCyc_GHRV_99_MONOMER, Kole_0297, Kole_1402, Kole_1492, Kole_1828, Kole_1927, Kole_2051, MetaCyc_GHRV_1877_MONOMER, Kole_0290, Kole_1744, MetaCyc_GHRV_1788_MONOMER, MetaCyc_GHRV_299_MONOMER, Kole_1012, MetaCyc_GHRV_1035_MONOMER, Kole_0271, MetaCyc_GHRV_280_MONOMER, Kole_0270, MetaCyc_GHRV_279_MONOMER, Kole_1433, MetaCyc_GHRV_1466_MONOMER, MetaCyc_GHRV_2124_MONOMER, Kole_0095, MetaCyc_GHRV_101_MONOMER, Kole_0096, MetaCyc_GHRV_102_MONOMER, Kole_0094, MetaCyc_GHRV_100_MONOMER, Kole_0097, MetaCyc_GHRV_103_MONOMER, Kole_1107, MetaCyc_GHRV_1130_MONOMER, Kole_0085, Kole_1395, Kole_1742, Kole_1076, Kole_1584, MetaCyc_GHRV_1621_MONOMER, Kole_1419, MetaCyc_GHRV_1452_MONOMER, Kole_1418, MetaCyc_GHRV_1451_MONOMER, MetaCyc_GHRV_257_MONOMER, MetaCyc_GHRV_826_MONOMER, MetaCyc_GHRV_2123_MONOMER, MetaCyc_GHRV_946_MONOMER, MetaCyc_GHRV_336_MONOMER